161899.3 (emmamglass/ProbioticsAndWomensHealth): Methane metabolism
Organism: Corynebacterium singulare
7 reactions and 9 genes.
The model file names no subsystems; reactions are grouped by the subsystem or pathway that their identifiers have in BiGG, VMH, KEGG or MetaCyc, so a group may be only a fragment of its pathway.
The model names genes by KEGG entries, such as sca:SCA_0225. These are probably homologs, not this organism's own genes.

reaction | equation | compartment | EC | gene rule | PMID
D-Arabino-Hex-3-Ulose-6-Phosphate Isomerase | D-arabino-6-Phospho-hex-3-ulose <=> D-fructose-6-phosphate | cytosol | 5.3.1.27 | sca:SCA_0225 | -
Fructose-1,6-Bisphosphatase, Putative / D-Fructose-1,6-Bisphosphate 1-Phosphohydrolase, Putative / Fbpase, Putative | H2O + D-fructose-1,6-bisphosphate <=> Phosphate + D-fructose-6-phosphate | cytosol | 3.1.3.11 | csx:CSING_05170 | -
Phosphofructokinase | ATP + D-fructose-6-phosphate <=> ADP + H+ + D-fructose-1,6-bisphosphate | cytosol | 2.7.1.11 | csx:CSING_06105 | -
Fructose-Bisphosphate Aldolase, Putative | Glycerone-phosphate + Glyceraldehyde3-phosphate <=> D-fructose-1,6-bisphosphate | cytosol | 4.1.2.13 | csx:CSING_11930 | -
Coenzyme B:coenzyme M:methanophenazine oxidoreductase | CoM-S-S-CoB + Dihydromethanophenazine <=> HTP + Methanophenazine + CoM | cytosol | 1.8.98.1 | grs:C7S20_14605 or mmh:Mmah_0921 | -
carbon-monoxide,water:ferredoxin oxidoreductase | CO2 + 3 H+ + Reducedferredoxin <=> CO + H2O + Oxidizedferredoxin | cytosol | 1.2.7.4 | tki:TKV_c20110 | -
5,10-methylenetetrahydromethanopterin:glycine hydroxymethyltransferase | H4MPT + L-Serine <=> 5,10-Methylenetetrahydromethanopterin + H2O + Glycine | cytosol | 2.1.2.-, 2.1.2.1 | aji:C0Z10_10315 or csx:CSING_05110 | -